Transport in an organism or community that the file does not name
Subsystem of SRR9206338.asm1 (Gibbons-Lab/2021_microbiome_course_data), a genome-scale metabolic model of an organism or community that the file does not name. It holds 104 reactions and 55 genes.
The model file names no subsystems; reactions are grouped by the subsystem or pathway that their identifiers have in BiGG, VMH, KEGG or MetaCyc, so a group may be only a fragment of its pathway.

reaction | equation | compartment | EC | gene rule | PMID
3 methylbutanoic acid transport H symport | 3 methylbutanoic acid [cytosol] + H+ [cytosol] ⇌ 3 methylbutanoic acid [extracellular space] + H+ [extracellular space] | several | - | - | -
Trans-4-Hydroxy-L-proline transport (transport mechanism unknown - evidence from biolog data) | Trans 4 Hydroxy L proline [extracellular space] ⇌ Trans 4 Hydroxy L proline [cytosol] | several | - | - | -
N-Acetyl-D-glucosamine transport via PEP:Pyr PTS | N-Acetyl-D-glucosamine [extracellular space] + Phosphoenolpyruvate [cytosol] → N-Acetyl-D-glucosamine 6-phosphate [cytosol] + Pyruvate [cytosol] | several | - | k141_49_62 | -
Galactose transport via PTS | D-Galactose [extracellular space] + Phosphoenolpyruvate [cytosol] ⇌ D-Galactose 6-phosphate [cytosol] + Pyruvate [cytosol] | several | - | k141_49_62 | -
L-alanine transport via ABC system | L-Alanine [extracellular space] + ATP [cytosol] + H2O [cytosol] → ADP [cytosol] + L-Alanine [cytosol] + H+ [cytosol] + Phosphate [cytosol] | several | - | k141_20_19 or k141_45_183 or k141_68_214 | -
ARBT6Pt | Arbutin 6-phosphate [extracellular space] ⇌ Arbutin 6-phosphate [cytosol] | several | - | - | -
Arbutin transport via PEPPyr PTS | Arbutin [extracellular space] + Phosphoenolpyruvate [cytosol] → Arbutin 6-phosphate [cytosol] + Pyruvate [cytosol] | several | - | k141_49_62 | -
L-arabinose transport via proton symport | L-Arabinose [extracellular space] + H+ [extracellular space] → L-Arabinose [cytosol] + H+ [cytosol] | several | - | k141_18_59 | -
L-aspartate transport via ABC system | L-Aspartate [extracellular space] + ATP [cytosol] + H2O [cytosol] → ADP [cytosol] + L-Aspartate [cytosol] + H+ [cytosol] + Phosphate [cytosol] | several | 3.6.3.21 | k141_45_183 or k141_68_161 or k141_68_214 | -
Calcium efflux  via ABC system | ATP [cytosol] + Calcium [cytosol] + H2O [cytosol] → ADP [cytosol] + Calcium [extracellular space] + H+ [cytosol] + Phosphate [cytosol] | several | 3.6.3.8 | k141_3_9 | -
Cadmium transport out via ABC system | ATP [cytosol] + Cadmium [cytosol] + H2O [cytosol] → ADP [cytosol] + Cadmium [extracellular space] + H+ [cytosol] + Phosphate [cytosol] | several | 3.6.3.3, 3.6.3.46 | k141_18_52 or k141_29_93 | -
Cadminum transport out via antiport | Cadmium [cytosol] + H+ [extracellular space] + Potassium [extracellular space] → Cadmium [extracellular space] + H+ [cytosol] + Potassium [cytosol] | several | - | k141_29_34 | -
Choline transport via ABC system | ATP [cytosol] + Choline [extracellular space] + H2O [cytosol] → ADP [cytosol] + Choline [cytosol] + H+ [cytosol] + Phosphate [cytosol] | several | - | k141_45_114 or k141_64_66 | -
L-cysteine transport via ABC system | ATP [cytosol] + L-Cysteine [extracellular space] + H2O [cytosol] → ADP [cytosol] + L-Cysteine [cytosol] + H+ [cytosol] + Phosphate [cytosol] | several | 3.6.3.21 | k141_45_183 or k141_60_86 or k141_68_214 | -
Major Facilitator(MFS) TCDB:2.A.1.14.6 | Chloride [extracellular space] ⇌ Chloride [cytosol] | several | - | k141_64_1 | -
D-alanine transport via proton symport | D-Alanine [extracellular space] + H+ [extracellular space] → D-Alanine [cytosol] + H+ [cytosol] | several | - | k141_18_87 | -
Dodecanoate transport via proton symport | Dodecanoate (n-C12:0) [periplasm] + H+ [periplasm] → Dodecanoate (n-C12:0) [cytosol] + H+ [cytosol] | several | - | - | -
Dihydroxyacetone transport via facilitated diffusion | Dihydroxyacetone [extracellular space] ⇌ Dihydroxyacetone [cytosol] | several | - | k141_19_149 | -
D-serine transport via proton symport | H+ [extracellular space] + D-Serine [extracellular space] → H+ [cytosol] + D-Serine [cytosol] | several | - | k141_18_87 | -
Iron (II) transport via ABC system | ATP [cytosol] + Fe2+ [extracellular space] + H2O [cytosol] → ADP [cytosol] + Fe2+ [cytosol] + H+ [cytosol] + Phosphate [cytosol] | several | - | k141_48_77 or k141_49_44 | -
Iron (III) transport via ABC system | ATP [cytosol] + Iron (Fe3+) [extracellular space] + H2O [cytosol] → ADP [cytosol] + Iron (Fe3+) [cytosol] + H+ [cytosol] + Phosphate [cytosol] | several | 3.6.3.30 | k141_19_23 or k141_29_88 or k141_48_76 or k141_48_77 or (k141_19_23 and k141_48_76) or (k141_20_19 and k141_45_183) or (k141_48_76 and k141_48_77) | -
Iron  III  dicitrate transport via ABC system | ATP [cytosol] + 2 Citrate [extracellular space] + Iron (Fe3+) [extracellular space] + H2O [cytosol] → ADP [cytosol] + 2 Citrate [cytosol] + Iron (Fe3+) [cytosol] + H+ [cytosol] + Phosphate [cytosol] | several | - | k141_48_32 or k141_48_76 or (k141_29_88 and k141_48_76) | -
Formate transport in via proton symport | Formate [extracellular space] + H+ [extracellular space] → Formate [cytosol] + H+ [cytosol] | several | - | k141_60_53 | -
D-fructose transport via PEP:Pyr PTS | D-Fructose [extracellular space] + Phosphoenolpyruvate [cytosol] → D-Fructose 1-phosphate [cytosol] + Pyruvate [cytosol] | several | - | k141_49_62 | -
D-fructose transport in via proton symport (periplasm) | D-Fructose [periplasm] + H+ [periplasm] → D-Fructose [cytosol] + H+ [cytosol] | several | - | k141_18_59 | -
Galactitol transport via PEP:Pyr PTS | Galactitol [extracellular space] + Phosphoenolpyruvate [cytosol] → Galactitol 1-phosphate [cytosol] + Pyruvate [cytosol] | several | - | k141_49_62 | -
D-Galacturonate transport (transport mechanism unknown - evidence from biolog data) | D-Galacturonate [extracellular space] ⇌ D-Galacturonate [cytosol] | several | - | - | -
D-galacturonate transport via proton symport, reversible | D-Galacturonate [extracellular space] + H+ [extracellular space] → D-Galacturonate [cytosol] + H+ [cytosol] | several | - | k141_76_17 | -
D galactose transport in via proton symport | D-Galactose [extracellular space] + H+ [extracellular space] → D-Galactose [cytosol] + H+ [cytosol] | several | - | k141_18_59 or k141_42_19 | -
D-glucosamine transport via PEP:Pyr PTS | D-Glucosamine [extracellular space] + Phosphoenolpyruvate [cytosol] → D-Glucosamine 6-phosphate [cytosol] + Pyruvate [cytosol] | several | - | k141_49_62 | -
D-glucuronate transport via proton symport, reversible | D-Glucuronate [extracellular space] + H+ [extracellular space] → D-Glucuronate [cytosol] + H+ [cytosol] | several | - | k141_19_77 or k141_76_17 | -
D-glucose transport via PEP:Pyr PTS | D-Glucose [extracellular space] + Phosphoenolpyruvate [cytosol] → D-Glucose 6-phosphate [cytosol] + Pyruvate [cytosol] | several | - | k141_49_62 | -
L-glutamine transport via ABC system | ATP [cytosol] + L-Glutamine [extracellular space] + H2O [cytosol] → ADP [cytosol] + L-Glutamine [cytosol] + H+ [cytosol] + Phosphate [cytosol] | several | 3.6.3.21 | k141_45_183 or k141_60_86 or k141_68_161 or k141_68_214 or k141_71_298 | -
Glucan transport via ATP transporter | ATP [cytosol] + Beta-1,3/1,4-glucan (Barley, n=6, Glc beta1->3,4 Glc) [extracellular space] + H2O [cytosol] → ADP [cytosol] + Beta-1,3/1,4-glucan (Barley, n=6, Glc beta1->3,4 Glc) [cytosol] + H+ [cytosol] + Phosphate [cytosol] | several | - | - | -
Glucan transport via ATP transporter | ATP [cytosol] + Beta-1,3/1,4-glucan (Barley, n=4, Glc beta1->3,4 Glc) [extracellular space] + H2O [cytosol] → ADP [cytosol] + Beta-1,3/1,4-glucan (Barley, n=4, Glc beta1->3,4 Glc) [cytosol] + H+ [cytosol] + Phosphate [cytosol] | several | - | - | -
L-glutamate transport via ABC system | ATP [cytosol] + L-Glutamate [extracellular space] + H2O [cytosol] → ADP [cytosol] + L-Glutamate [cytosol] + H+ [cytosol] + Phosphate [cytosol] | several | 3.6.3.21 | k141_45_183 or k141_68_161 or k141_68_214 | -
Glycerol 3 phosphate transport in via proton symport | Glycerol 3-phosphate [extracellular space] + H+ [extracellular space] → Glycerol 3-phosphate [cytosol] + H+ [cytosol] | several | - | k141_64_74 | -
Glycine betaine transport via ABC system | ATP [cytosol] + Glycine betaine [extracellular space] + H2O [cytosol] → ADP [cytosol] + Glycine betaine [cytosol] + H+ [cytosol] + Phosphate [cytosol] | several | - | k141_20_19 or k141_29_88 or k141_45_114 or k141_64_66 | -
Glycerol-3-phosphate : phosphate antiporter | Glycerol 3-phosphate [extracellular space] + Phosphate [cytosol] → Glycerol 3-phosphate [cytosol] + Phosphate [extracellular space] | several | - | k141_64_74 | -
Glutathione transport | ATP [cytosol] + Reduced glutathione [extracellular space] + H2O [cytosol] → ADP [cytosol] + Reduced glutathione [cytosol] + H+ [cytosol] + Phosphate [cytosol] | several | - | k141_60_86 or k141_68_161 | -
H2s transport (diffusion) | Hydrogen sulfide [cytosol] ⇌ Hydrogen sulfide [extracellular space] | several | - | none (spontaneous) | -
Hexadecanoate transport via proton symport | H+ [periplasm] + Hexadecanoate (n-C16:0) [periplasm] → H+ [cytosol] + Hexadecanoate (n-C16:0) [cytosol] | several | - | - | -
L-histidine transport via ABC system | ATP [cytosol] + H2O [cytosol] + L-Histidine [extracellular space] → ADP [cytosol] + H+ [cytosol] + L-Histidine [cytosol] + Phosphate [cytosol] | several | 3.6.3.21 | k141_45_183 or k141_64_70 or k141_68_214 | -
L-isoleucine transport via ABC system | ATP [cytosol] + H2O [cytosol] + L-Isoleucine [extracellular space] → ADP [cytosol] + H+ [cytosol] + L-Isoleucine [cytosol] + Phosphate [cytosol] | several | - | k141_20_19 or k141_45_183 or k141_68_214 | -
Inositol transport in via ABC transport | ATP [cytosol] + H2O [cytosol] + Myo-Inositol [extracellular space] → ADP [cytosol] + H+ [cytosol] + Myo-Inositol [cytosol] + Phosphate [cytosol] | several | - | k141_45_183 | -
Inositol transport in via proton symport | H+ [extracellular space] + Myo-Inositol [extracellular space] → H+ [cytosol] + Myo-Inositol [cytosol] | several | - | k141_18_59 | -
Potassium ABC transporter | ATP [cytosol] + H2O [cytosol] + Potassium [extracellular space] → ADP [cytosol] + H+ [cytosol] + Potassium [cytosol] + Phosphate [cytosol] | several | 3.6.3.10, 3.6.3.12 | k141_18_51 or k141_18_52 or (k141_18_51 and k141_18_52) or (k141_18_51 and k141_18_52 and k141_18_53) | -
L-leucine transport via ABC system | ATP [cytosol] + H2O [cytosol] + L-Leucine [extracellular space] → ADP [cytosol] + H+ [cytosol] + L-Leucine [cytosol] + Phosphate [cytosol] | several | - | k141_20_19 or k141_45_183 or k141_68_214 | -
Laminoribiose transport via ABC-transporter | ATP [cytosol] + H2O [cytosol] + Laminaribiose [extracellular space] → ADP [cytosol] + H+ [cytosol] + Laminaribiose [cytosol] + Phosphate [cytosol] | several | - | - | -
Maltose transport via PEP:Pyr PTS | Maltose [extracellular space] + Phosphoenolpyruvate [cytosol] → Maltose 6'-phosphate [cytosol] + Pyruvate [cytosol] | several | - | k141_49_62 | -
Malate HNa lactate antiporter | 2 H+ [extracellular space] + L-Lactate [cytosol] + L-Malate [extracellular space] + Sodium [cytosol] → 2 H+ [cytosol] + L-Lactate [extracellular space] + L-Malate [cytosol] + Sodium [extracellular space] | several | - | k141_3_80 | -
Mannotriose transport via ABC transporter | ATP [cytosol] + H2O [cytosol] + Mannotriose (beta-1,4) [extracellular space] → ADP [cytosol] + H+ [cytosol] + Mannotriose (beta-1,4) [cytosol] + Phosphate [cytosol] | several | - | - | -
D-mannose transport via PEP:Pyr PTS | D-Mannose [extracellular space] + Phosphoenolpyruvate [cytosol] → D-Mannose 6-phosphate [cytosol] + Pyruvate [cytosol] | several | - | k141_49_62 | -
Melibiose transport (transport mechanism unknown - evidence from biolog data) | Melibiose [extracellular space] ⇌ Melibiose [cytosol] | several | - | - | -
D-methionine transport via ABC system | ATP [cytosol] + H2O [cytosol] + D-Methionine [extracellular space] → ADP [cytosol] + H+ [cytosol] + D-Methionine [cytosol] + Phosphate [cytosol] | several | - | k141_60_86 or k141_68_161 or k141_71_298 | -
L methionine S oxide transport via ABC system | ATP [cytosol] + H2O [cytosol] + L Methionine S oxide [extracellular space] → ADP [cytosol] + H+ [cytosol] + L Methionine S oxide [cytosol] + Phosphate [cytosol] | several | - | k141_60_86 or k141_71_298 | -
L-methionine transport via ABC system | ATP [cytosol] + H2O [cytosol] + L-Methionine [extracellular space] → ADP [cytosol] + H+ [cytosol] + L-Methionine [cytosol] + Phosphate [cytosol] | several | - | k141_45_183 or k141_60_86 or k141_68_161 or k141_68_214 or k141_71_298 | -
Magnesium transport in/out via permease (no H+) | Magnesium [cytosol] ⇌ Magnesium [extracellular space] | several | - | k141_20_86 or k141_45_157 or k141_71_46 | -
Mannitol transport via PEP:Pyr PTS | D-Mannitol [extracellular space] + Phosphoenolpyruvate [cytosol] → D-Mannitol 1-phosphate [cytosol] + Pyruvate [cytosol] | several | - | k141_49_60 or (k141_49_60 and k141_49_62) | -
Methanesulfonate transport via ABC system | ATP [cytosol] + H2O [cytosol] + Methanesulfonate [extracellular space] → ADP [cytosol] + H+ [cytosol] + Methanesulfonate [cytosol] + Phosphate [cytosol] | several | - | k141_76_46 | -
NADH: quinone oxidoreductas, NQR-type | 4 H+ [cytosol] + Sodium [cytosol] + Nicotinamide adenine dinucleotide - reduced [cytosol] + Ubiquinone-8 [cytosol] → 3 H+ [periplasm] + Sodium [periplasm] + Nicotinamide adenine dinucleotide [cytosol] + Ubiquinol-8 [cytosol] | several | - | k141_38_47 and k141_38_48 and k141_38_49 and k141_38_51 | -
Sodium proton antiporter (H:NA is 2) | 2 H+ [extracellular space] + Sodium [cytosol] → 2 H+ [cytosol] + Sodium [extracellular space] | several | - | k141_15_19 or k141_68_244 or (k141_15_19 and k141_3_80) | -
Nitrate transport in via proton symport | H+ [extracellular space] + Nitrate [extracellular space] → H+ [cytosol] + Nitrate [cytosol] | several | - | - | -
Octadecanoate transport via proton symport | H+ [periplasm] + Octadecanoate (n-C18:0) [periplasm] → H+ [cytosol] + Octadecanoate (n-C18:0) [cytosol] | several | - | - | -
OXAt_1 | Oxalate [extracellular space] ⇌ Oxalate [cytosol] | several | - | - | -
Inorganic diphosphatase (sodium translocation) | H2O [cytosol] + Sodium [cytosol] + Diphosphate [cytosol] → H+ [cytosol] + Sodium [extracellular space] + 2 Phosphate [cytosol] | several | - | k141_38_46 | -
Propanoyl phosphate transport (transport mechanism unknown - evidence from biolog data) | Propanoyl phosphate [extracellular space] ⇌ Propanoyl phosphate [cytosol] | several | - | - | -
L-proline transport via ABC system | ATP [cytosol] + H2O [cytosol] + L-Proline [extracellular space] → ADP [cytosol] + H+ [cytosol] + Phosphate [cytosol] + L-Proline [cytosol] | several | - | k141_20_19 or k141_29_88 or k141_45_183 or k141_64_66 or k141_68_214 | -
Putrescine transport via ABC system | ATP [cytosol] + H2O [cytosol] + Putrescine [extracellular space] → ADP [cytosol] + H+ [cytosol] + Phosphate [cytosol] + Putrescine [cytosol] | several | 3.6.3.31 | k141_49_34 or k141_60_86 or k141_64_66 or k141_69_28 | -
Raffinose transport in via proton symport | H+ [extracellular space] + Raffinose [extracellular space] → H+ [cytosol] + Raffinose [cytosol] | several | - | - | -
L-serine transport via ABC system (periplasm) | ATP [cytosol] + H2O [cytosol] + L-Serine [periplasm] → ADP [cytosol] + H+ [cytosol] + Phosphate [cytosol] + L-Serine [cytosol] | several | - | k141_20_19 | -
Siderophore Mediated Iron Acquisition: Staphyloferrin B transport via ABC | ATP [cytosol] + H2O [cytosol] + Iron bound extracellular staphyloferrin A [extracellular space] → ADP [cytosol] + Fe2+ [cytosol] + H+ [cytosol] + Phosphate [cytosol] + Staphyloferrin A [cytosol] | several | - | k141_48_77 | -
Siderophore Mediated Iron Acquisition: Staphyloferrin A export | ATP [cytosol] + H2O [cytosol] + Staphyloferrin A [cytosol] → ADP [cytosol] + H+ [cytosol] + Phosphate [cytosol] + Staphyloferrin A [extracellular space] | several | - | k141_48_77 | -
Sulfate transport in via proton symport | H+ [extracellular space] + Sulfate [extracellular space] → H+ [cytosol] + Sulfate [cytosol] | several | - | k141_15_6 | -
Spermidine transport via ABC system | ATP [cytosol] + H2O [cytosol] + Spermidine [extracellular space] → ADP [cytosol] + H+ [cytosol] + Phosphate [cytosol] + Spermidine [cytosol] | several | 3.6.3.31 | k141_60_86 or k141_69_28 | -
Sucrose transport via PEP:Pyr PTS | Phosphoenolpyruvate [cytosol] + Sucrose [extracellular space] → Pyruvate [cytosol] + Sucrose 6-phosphate [cytosol] | several | - | k141_49_62 | -
Sulfate transport via ABC system | ATP [cytosol] + H2O [cytosol] + Sulfate [extracellular space] → ADP [cytosol] + H+ [cytosol] + Phosphate [cytosol] + Sulfate [cytosol] | several | 3.6.3.25 | k141_15_6 or k141_60_86 or k141_68_214 or (k141_15_6 and k141_68_214) | -
D-tartrate transport (transport mechanism unknown - evidence from biolog data) | D-tartrate [extracellular space] ⇌ D-tartrate [cytosol] | several | - | - | -
Thiamine transport via ABC system | ATP [cytosol] + H2O [cytosol] + Thiamin [extracellular space] → ADP [cytosol] + H+ [cytosol] + Phosphate [cytosol] + Thiamin [cytosol] | several | - | k141_19_46 | -
Trehalose transport via PEP:Pyr PTS | Phosphoenolpyruvate [cytosol] + Trehalose [extracellular space] → Pyruvate [cytosol] + Alpha,alpha'-Trehalose 6-phosphate [cytosol] | several | 2.7.1.69 | k141_49_62 | -
Thiosulfate transport via ABC system | ATP [cytosol] + H2O [cytosol] + Thiosulfate [extracellular space] → ADP [cytosol] + H+ [cytosol] + Phosphate [cytosol] + Thiosulfate [cytosol] | several | 3.6.3.25 | k141_15_6 and k141_68_214 | -
Trithionate transport | Trithionate [extracellular space] → Trithionate [periplasm] | several | - | - | -
L-valine transport via ABC system | ATP [cytosol] + H2O [cytosol] + L-Valine [extracellular space] → ADP [cytosol] + H+ [cytosol] + Phosphate [cytosol] + L-Valine [cytosol] | several | - | k141_20_19 or k141_45_183 or k141_68_214 | -
Xylotriose ABC transport | ATP [cytosol] + H2O [cytosol] + Xylotriose [extracellular space] → ADP [cytosol] + H+ [cytosol] + Phosphate [cytosol] + Xylotriose [cytosol] | several | - | - | -
Oligo-xylan ABC transport | ATP [cytosol] + H2O [cytosol] + Xylan (4 backbone units, 1 glcur side chain) [extracellular space] → ADP [cytosol] + H+ [cytosol] + Phosphate [cytosol] + Xylan (4 backbone units, 1 glcur side chain) [cytosol] | several | - | - | -
Xylobiose ABC transport | ATP [cytosol] + H2O [cytosol] + Xylobiose [extracellular space] → ADP [cytosol] + H+ [cytosol] + Phosphate [cytosol] + Xylobiose [cytosol] | several | - | - | -
D-xylose transport via ABC system | ATP [cytosol] + H2O [cytosol] + D-Xylose [extracellular space] → ADP [cytosol] + H+ [cytosol] + Phosphate [cytosol] + D-Xylose [cytosol] | several | - | k141_71_298 | -
D-xylose transport in via proton symport | H+ [extracellular space] + D-Xylose [extracellular space] → H+ [cytosol] + D-Xylose [cytosol] | several | - | k141_18_59 or k141_42_19 | -
Facilitated diffusion | Folate [extracellular space] → Folate [cytosol] | several | - | - | -
Acetoin transport via ABC system | R Acetoin [extracellular space] + ATP [cytosol] + H2O [cytosol] → R Acetoin [cytosol] + ADP [cytosol] + H+ [cytosol] + Phosphate [cytosol] | several | - | k141_45_183 or (k141_29_88 and k141_45_183 and k141_68_163) | -
Acetoin efflux  via ABC system | R Acetoin [cytosol] + ATP [cytosol] + H2O [cytosol] → R Acetoin [extracellular space] + ADP [cytosol] + H+ [cytosol] + Phosphate [cytosol] | several | - | k141_29_88 and k141_45_183 and k141_68_163 | -
Cobalt (Co+2) transport via diffusion (extracellular to cytoplasm) | Co2+ [cytosol] ⇌ Co2+ [extracellular space] | several | - | k141_45_157 or k141_71_46 | -
Cobalt transport via ABC system | ATP [cytosol] + Co2+ [extracellular space] + H2O [cytosol] → ADP [cytosol] + Co2+ [cytosol] + H+ [cytosol] + Phosphate [cytosol] | several | - | k141_76_46 | -
Copper transport via ABC system | ATP [cytosol] + Copper [extracellular space] + H2O [cytosol] → ADP [cytosol] + Copper [cytosol] + H+ [cytosol] + Phosphate [cytosol] | several | 3.6.3.4 | k141_18_52 | -
Copper export via ATPase | ATP [cytosol] + Copper [cytosol] + H2O [cytosol] → ADP [cytosol] + Copper [extracellular space] + H+ [cytosol] + Phosphate [cytosol] | several | 3.6.3.4 | k141_18_52 or k141_29_93 or (k141_18_52 and k141_29_93) | -
Manganese transport via ABC system | ATP [cytosol] + H2O [cytosol] + Manganese [extracellular space] → ADP [cytosol] + H+ [cytosol] + Manganese [cytosol] + Phosphate [cytosol] | several | 3.6.3.35 | k141_19_23 or k141_81_52 or (k141_19_83 and k141_69_28) or (k141_19_23 and k141_19_24 and k141_19_83) | -
Mn2t | 2 H+ [extracellular space] + Manganese [cytosol] → 2 H+ [cytosol] + Manganese [extracellular space] | several | - | k141_40_2 | -
Manganese transport in via proton symport | H+ [extracellular space] + Manganese [extracellular space] → H+ [cytosol] + Manganese [cytosol] | several | - | k141_40_2 | -
Molybdate transport via ABC system | ATP [cytosol] + H2O [cytosol] + Molybdate [extracellular space] → ADP [cytosol] + H+ [cytosol] + Molybdate [cytosol] + Phosphate [cytosol] | several | 3.6.3.29 | k141_0_10 or k141_18_126 or k141_68_214 | -
T06232b | ATP [cytosol] + H2O [cytosol] + Molybdate [cytosol] → ADP [cytosol] + H+ [cytosol] + Molybdate [extracellular space] + Phosphate [cytosol] | several | 3.6.3.29 | k141_0_10 | -
Nickel transport via ABC system | ATP [cytosol] + H2O [cytosol] + Nickel [extracellular space] → ADP [cytosol] + H+ [cytosol] + Nickel [cytosol] + Phosphate [cytosol] | several | 3.6.3.24 | k141_68_161 | -
Nickel transport in/out via permease(noH+) | Nickel [cytosol] ⇌ Nickel [extracellular space] | several | - | k141_45_157 | -
Zinc transport out via antiport | H+ [extracellular space] + Potassium [extracellular space] + Zinc [cytosol] → H+ [cytosol] + Potassium [cytosol] + Zinc [extracellular space] | several | - | k141_29_34 | -
Zinc transport via ABC system | ATP [cytosol] + H2O [cytosol] + Zinc [extracellular space] → ADP [cytosol] + H+ [cytosol] + Phosphate [cytosol] + Zinc [cytosol] | several | 3.6.3.5 | k141_19_23 or k141_19_83 or (k141_19_23 and k141_19_83) or (k141_19_23 and k141_19_24 and k141_19_83) | -